One subsystem of Saccharomyces cerevisiae S288c (NBISweden/workshop_omics_integration), a genome-scale metabolic model of Saccharomyces cerevisiae S288C: 13 reactions and 22 genes.

1. Aconitase, EC 4.2.1.3
   Citrate <=> Isocitrate  (cytosol)
   Genes: ACO1 [YLR304C]

2. Isocitrate dehydrogenase (NADP), EC 1.1.1.42
   Isocitrate + Nicotinamide adenine dinucleotide phosphate => 2-Oxoglutarate + CO2 + Nicotinamide adenine dinucleotide phosphate - reduced  (cytosol)
   Genes: IDP2 [YLR174W]

3. Citrate synthase, EC 2.3.3.1, 2.3.3.16, 2.3.3.3
   Acetyl-CoA + H2O + Oxaloacetate => Citrate + Coenzyme A + H+  (mitochondria)
   Genes: CIT1 [YNR001C] or CIT3 [YPR001W]

4. Aconitate hydratase, EC 4.2.1.3
   Citrate <=> Isocitrate  (mitochondria)
   Genes: ACO1 [YLR304C] or ACO2 [YJL200C]

5. Isocitrate dehydrogenase  NAD, EC 1.1.1.286, 1.1.1.41
   Isocitrate + Nicotinamide adenine dinucleotide => 2-Oxoglutarate + CO2 + Nicotinamide adenine dinucleotide - reduced  (mitochondria)
   Genes: IDH1 [YNL037C] and IDH2 [YOR136W]

6. Oxoglutarate dehydrogenase  lipoamide, EC 1.2.4.2
   2-Oxoglutarate + H+ + Lipoamide <=> CO2 + S Succinyldihydrolipoamide  (mitochondria)
   Genes: KGD2 [YDR148C] and KGD1 [YIL125W] and LPD1 [YFL018C]

7. Oxoglutarate dehydrogenase  dihydrolipoamide S succinyltransferase, EC 2.3.1.61
   Coenzyme A + S Succinyldihydrolipoamide => Dihydrolipoamide + Succinyl-CoA  (mitochondria)
   Genes: KGD2 [YDR148C] and KGD1 [YIL125W] and LPD1 [YFL018C]

8. Succinate  CoA ligase  ADP forming, EC 6.2.1.5
   ATP + Coenzyme A + Succinate <=> ADP + Phosphate + Succinyl-CoA  (mitochondria)
   Genes: LSC2 [YGR244C] and LSC1 [YOR142W]

9. Isocitrate dehydrogenase  NADP, EC 1.1.1.42
   Isocitrate + Nicotinamide adenine dinucleotide phosphate => 2-Oxoglutarate + CO2 + Nicotinamide adenine dinucleotide phosphate - reduced  (mitochondria)
   Genes: IDP1 [YDL066W]

10. Citrate synthase, EC 2.3.3.1, 2.3.3.16, 2.3.3.3
   Acetyl-CoA + H2O + Oxaloacetate => Citrate + Coenzyme A + H+  (peroxisome/glyoxysome)
   Genes: CIT2 [YCR005C]

11. Isocitrate dehydrogenase  NADP, EC 1.1.1.42
   Isocitrate + Nicotinamide adenine dinucleotide phosphate => 2-Oxoglutarate + CO2 + Nicotinamide adenine dinucleotide phosphate - reduced  (peroxisome/glyoxysome)
   Genes: IDP3 [YNL009W]

12. Itaconate  CoA ligase  ADP forming   mitochondrial, EC 6.2.1.5
   ATP + Coenzyme A + Itaconate <=> ADP + Itaconyl CoA + Phosphate  (mitochondria)
   Genes: LSC2 [YGR244C] and LSC1 [YOR142W]

13. Succinate dehydrogenase  ubiquinone 6   mitochondrial, EC 1.3.5.1
   Ubiquinone 6 + Succinate <=> Fumarate + Ubiquinol 6  (mitochondria)
   Genes: (SDH2 [YLL041C] and SDH4 [YDR178W] and SDH1 [YKL148C] and SHH3 [YMR118C]) or (SDH1 [YKL148C] and SDH4 [YDR178W] and SDH3 [YKL141W] and SDH2 [YLL041C]) or (SDH2 [YLL041C] and SDH3 [YKL141W] and SDH1 [YKL148C] and SHH4 [YLR164W]) or (SDH3 [YKL141W] and SDH4 [YDR178W] and SDH9 [YJL045W] and SDH2 [YLL041C])

Subsystem: Citric Acid Cycle